Path2Models BMID000000141687: C5-Branched dibasic acid metabolism
Organism: Rubrobacter xylanophilus (strain DSM 9941 / NBRC 16129)
6 reactions and 10 genes.
The model assigns no subsystems; reactions are grouped by the KEGG pathway of their KEGG reaction, so a group may be only a fragment of its pathway. Arrows are two-way because the pipeline did not curate directions.

- H2O + citraconate(2-) <-> D-erythro-3-methylmalate(2-) in the intracellular. R03898 (EC 4.2.1.35), encoded by Rxyl_0278 or Rxyl_0279 or Rxyl_1692 or Rxyl_1693. KEGG R03898.
- NADH(2-) + CO(2) + 2-oxobutanoate <-> D-erythro-3-methylmalate(2-) + NAD(+) in the intracellular. (2R,3S)-3-methylmalate:NAD+ oxidoreductase (EC 1.1.1.85, 1.1.1.n5), encoded by Rxyl_3130. KEGG R00994.
- H2O + citraconate(2-) <-> D-citramalate(2-) in the intracellular. (R)-2-Methylmalate hydro-lyase (EC 4.2.1.35), encoded by Rxyl_0278 or Rxyl_0279 or Rxyl_1692 or Rxyl_1693. KEGG R03896.
- H(+) + 2 pyruvate <-> CO(2) + 2-acetyllactate in the intracellular. pyruvate:pyruvate acetaldehydetransferase (decarboxylating) (EC 2.2.1.6, 4.1.3.18), encoded by Rxyl_3125 or MetaCyc_GH8O_3187_MONOMER. KEGG R00006, R00226.
- 2 pyruvate <-> 4-hydroxy-4-methyl-2-oxoglutarate(2-) in the intracellular. 4-hydroxy-4-methyl-2-oxoglutarate pyruvate-lyase (pyruvate-forming) (EC 4.1.3.17), encoded by Rxyl_0200. KEGG R00008.
- CoA + itaconate(2-) + ATP <-> itaconyl-CoA(5-) + ADP + phosphate in the intracellular. Itaconate:CoA ligase (ADP-forming) (EC 6.2.1.5), encoded by Rxyl_1275 or Rxyl_1276. KEGG R02404.